Ubiquinone and other terpenoid-quinone biosynthesis in Ligilactobacillus agilis
Subsystem of Lactobacillus agilis strain UMNLA2 (Tjmoutinho/Lactobacillus), a genome-scale metabolic model of Ligilactobacillus agilis. It holds 9 reactions and 9 genes.
The model file names no subsystems; reactions are grouped by the subsystem or pathway that their identifiers have in BiGG, VMH, KEGG or MetaCyc, so a group may be only a fragment of its pathway.

- 2-Oxoglutarate + L-Tyrosine <-> L-Glutamate + p-hydroxyphenylpyruvate in the cytosol. L-Tyrosine:2-oxoglutarate aminotransferase (EC 2.6.1.1, 2.6.1.5, 2.6.1.57), encoded by (1601_._15_._peg_._1123 or 1601_._15_._peg_._1130 or 1601_._15_._peg_._1649 or 1601_._15_._peg_._358 or 1601_._15_._peg_._518) or 1601_._15_._peg_._448 or 1601_._15_._peg_._450.
- ATP + CoA + Succinylbenzoate -> PPi + AMP + H+ + Succinylbenzoyl-CoA in the cytosol. O-Succinylbenzoate:CoA ligase (AMP-forming) (EC 6.2.1.26), encoded by 1601_._15_._peg_._1202.
- H+ + Succinylbenzoyl-CoA -> H2O + 1,4-Dihydroxy-2-naphthoyl-CoA in the cytosol. 4-(2-carboxyphenyl)-4-oxobutanoyl-CoA dehydratase (cyclizing) (EC 4.1.3.36), encoded by 1601_._15_._peg_._1203.
- 4-Hydroxybenzoate + Farnesylfarnesylgeraniol -> PPi + H+ + 3-Octaprenyl-4-hydroxybenzoate in the cytosol. all-trans-octaprenyl-diphosphate:4-hydroxybenzoate 3-octaprenyltransferase (EC 2.5.1.-, 2.5.1.39), no gene assigned.
- H+ + 3-Octaprenyl-4-hydroxybenzoate -> CO2 + 2-Octaprenylphenol in the cytosol. 3-octaprenyl-4-hydroxybenzoate carboxy-lyase (EC 4.1.1.-), no gene assigned.
- S-Adenosyl-L-methionine + 2-Octaprenyl-6-methoxy-1,4-benzoquinone -> S-Adenosyl-homocysteine + H+ + 2-Octaprenyl-3-methyl-6-methoxy-1,4-benzoquinone in the cytosol. rxn03397_c (EC 2.1.1.201), no gene assigned.
- NADPH + O2 + H+ + 2-Octaprenyl-3-methyl-6-methoxy-1,4-benzoquinone -> H2O + NADP + 2-Octaprenyl-3-methyl-5-hydroxy-6-methoxy-1,4-benzoquinone in the cytosol. 2-Octaprenyl-3-methyl-6-methoxy-1,4-benzoquinone ,NADPH2:oxygen oxidoreductase (EC 1.14.13.-), no gene assigned.
- S-Adenosyl-L-methionine + 2-Octaprenyl-3-methyl-5-hydroxy-6-methoxy-1,4-benzoquinone -> S-Adenosyl-homocysteine + H+ + Ubiquinone-8 in the cytosol. 3-demethylubiquinone-9 3-o-methyltransferase (EC 2.1.1.64), no gene assigned.
- S-Adenosyl-L-methionine + 2-Octaprenyl-6-hydroxyphenol -> S-Adenosyl-homocysteine + H+ + 2-Octaprenyl-6-methoxyphenol in the cytosol. S-adenosyl-L-methionine:3-(all-trans-octaprenyl)benzene-1,2-diol 2-O-methyltransferase (EC 2.1.1.222), no gene assigned.